Pentose and glucuronate interconversions in Lactiplantibacillus plantarum
Subsystem of Lactobacillus plantarum strain Nizo2256 (Tjmoutinho/Lactobacillus), a genome-scale metabolic model of Lactiplantibacillus plantarum. It holds 8 reactions and 10 genes.
The model file names no subsystems; reactions are grouped by the subsystem or pathway that their identifiers have in BiGG, VMH, KEGG or MetaCyc, so a group may be only a fragment of its pathway.

reaction | equation | compartment | EC | gene rule | PMID
rxn01385_c: Xylitol:NAD+ 2-oxidoreductase (D-xylulose-forming) | NAD + Xylitol <-> NADH + H+ + D-Lyxulose | cytosol | 1.1.1.9 | 1590_._227_._peg_._1688 | -
rxn01044_c: D-xylose aldose-ketose-isomerase | Xylose <-> D-Lyxulose | cytosol | 5.3.1.5 | 1590_._227_._peg_._2310 | -
rxn01114_c: ATP:D-ribulose 5-phosphotransferase | ATP + D-Ribulose <-> ADP + H+ + D-Ribulose5-phosphate | cytosol | 2.7.1.16, 2.7.1.47 | 1590_._227_._peg_._2845 | -
rxn00213_c: UTP:alpha-D-glucose-1-phosphate uridylyltransferase | UTP + Glucose-1-phosphate <-> PPi + UDP-glucose | cytosol | 2.7.7.9 | 1590_._227_._peg_._120 | -
rxn02321_c: L-ribulose-5-phosphate 3-epimerase | L-ribulose-5-phosphate <-> L-Xylulose 5-phosphate | cytosol | 5.-.-.-, 5.1.3.1, 5.1.3.22 | 1590_._227_._peg_._193 or 1590_._227_._peg_._842 | -
rxn01291_c: L-Arabitol:NADP+ 1-oxidoreductase | NADP + L-Lyxitol <-> NADPH + H+ + L-Arabinose | cytosol | 1.1.1.21 | 1590_._227_._peg_._2868 or 1590_._227_._peg_._450 | -
rxn01292_c: L-Arabinose aldose-ketose-isomerase | L-Arabinose <-> L-Ribulose | cytosol | 5.3.1.4 | 1590_._227_._peg_._2424 | -
rxn01308_c: L-xylulose 1-phosphate glycolaldehyde-lyase (glycerone-phosphate-forming) | L-Xylulose 1-phosphate <-> Glycerone-phosphate + Glycolaldehyde | cytosol | 4.1.2.19 | 1590_._227_._peg_._995 | -

Genes: 1590_._227_._peg_._1688, 1590_._227_._peg_._2845, 1590_._227_._peg_._2424, 1590_._227_._peg_._2310, 1590_._227_._peg_._120, 1590_._227_._peg_._193, 1590_._227_._peg_._842, 1590_._227_._peg_._2868, 1590_._227_._peg_._450, 1590_._227_._peg_._995